Inositol phosphate metabolism in Cutibacterium acnes TypeIA2 P acn31
Subsystem of AGORA2 Cutibacterium acnes TypeIA2 P acn31, a genome-scale metabolic model of Cutibacterium acnes TypeIA2 P acn31, version 2.01. It holds 9 reactions and 14 genes.

1. inositol 2 dehydrogenase (INS2D), EC 1.1.1.18
   myo-inositol + NAD+ → 2-Inosose + H+ + NADH  (cytosol)
   Genes: (TIA2EST36_RS02330 or TIA2EST36_RS02305 or WP_041445623.1) or WP_002516663.1

2. 2-Inosose dehydratase (2INSD), EC 4.2.1.44
   2-Inosose → D-2,3-Diketo 4-deoxy-epi-inositol + H2O  (cytosol)
   Genes: WP_002516737.1 or TIA2EST36_RS02325

3. D-2,3-Diketo 4-deoxy-epi-inositol dehydratase (DKDID), EC 3.7.1
   D-2,3-Diketo 4-deoxy-epi-inositol + H2O → 2-deoxy-5-keto-D-gluconic acid + H+  (cytosol)
   Genes: TIA2EST36_RS02270

4. 5-deoxy-glucuronate isomerase (EC 5.3.1.-) (5DGCLURI), EC 5.3.1.30
   5-Deoxy glucuronic acid ⇌ 2-deoxy-5-keto-D-gluconic acid  (cytosol)
   Genes: TIA2EST36_RS02265 or WP_002529380.1

5. 2-Deoxy-5-Keto-D-gluconate kinase (D5KGK), EC 2.7.1.92
   ATP + 2-deoxy-5-keto-D-gluconic acid → ADP + 6-phosphonato-5-dehydro-2-deoxy-D-gluconate(3-) + H+  (cytosol)
   Genes: (TIA2EST36_RS02265 or WP_002529380.1) and TIA2EST36_RS02255

6. 2-Deoxy-5-keto-D-gluconate 6-phosphate aldolase (D5KGPA), EC 4.1.2.29
   6-phosphonato-5-dehydro-2-deoxy-D-gluconate(3-) → Dihydroxyacetone phosphate + 3-oxopropanoate  (cytosol)
   Genes: TIA2EST36_RS02260

7. D-2,3-Dikety 4-deoxy-epi-inisitol dehydratase (DKDID2), EC 3.7.1.22
   D-2,3-Diketo 4-deoxy-epi-inositol + H2O → 5-Deoxy glucuronic acid + H+  (cytosol)
   Genes: TIA2EST36_RS02270 or TIA2EST36_RS02085

8. myo-Inositol-hexakisphosphate 6-phosphohydrolase (MINOHPPH)
   H2O + myo-inositol hexakisphosphate(12-) ⇌ myo-inositol 1,3,4,5,6-pentakisphosphate(10-) + phosphate  (cytosol)
   Genes: TIA2EST36_RS10125

9. ATP:1-phosphatidyl-1D-myo-inositol-4-phosphate 5-phosphotransferase (PMIPPT)
   ATP + 1-phosphatidyl-1D-myo-inositol 4-phosphate(3-) ⇌ ADP + H+ + phosphatidylinositol 4,5-bisphosphate  (cytosol)
   Genes: WP_002516811.1